One subsystem of SRR9220085.asm1 (Gibbons-Lab/2021_microbiome_course_data), a genome-scale metabolic model of an organism or community that the file does not name: 5 reactions and 3 genes.
The model file names no subsystems; reactions are grouped by the subsystem or pathway that their identifiers have in BiGG, VMH, KEGG or MetaCyc, so a group may be only a fragment of its pathway.

1. DCTP deaminase, EC 3.5.4.13
   CTP + H2O + H+ => Ammonium + UTP  (cytosol)
   Genes: k141_14_14

2. RNTR4_2
   Reduced FMN + UTP => DUTP + FMN C17H19N4O9P + H2O  (cytosol)
   Genes: k141_20_250

3. DUTP:cytidine 5'-phosphotransferase, EC 2.7.1.48
   Cytidine + DUTP <=> CMP + DUDP + H+  (cytosol)

4. Pyruvate kinase(5), EC 2.7.1.40
   H+ + IDP + Phosphoenolpyruvate => ITP + Pyruvate  (cytosol)
   Genes: k141_11_238

5. RNTR3_2
   CTP + Reduced FMN => DCTP + FMN C17H19N4O9P + H2O  (cytosol)
   Genes: k141_20_250

Genes: k141_14_14, k141_11_238, k141_20_250

Subsystem: Pyrimidine metabolism